One subsystem of ModelinRefCondition_cgly_c (bgoli/cbmpy-dev), a genome-scale metabolic model of an organism or community that the file does not name: 67 reactions.
The model file names no subsystems; reactions are grouped by the subsystem or pathway that their identifiers have in BiGG, VMH, KEGG or MetaCyc, so a group may be only a fragment of its pathway.

reaction | equation | compartment | EC | gene rule | PMID
thiamine kinase | ATP + Thiamin -> ADP + H+ + Thiamin monophosphate | cytosol | 2.7.1.89 | - | -
4-amino-4-deoxychorismate synthase | L-Glutamine + chorismate -> L-Glutamate + 4-amino-4-deoxychorismate | cytosol | 2.6.1.85 | - | -
4-aminobenzoate synthase | 4-amino-4-deoxychorismate -> H+ + Pyruvate + 4-Aminobenzoate | cytosol | 4.1.3.38 | - | -
1-deoxy-D-xylulose 5-phosphate synthase | H+ + Pyruvate + Glyceraldehyde 3-phosphate -> CO2 + 1-deoxy-D-xylulose 5-phosphate | cytosol | 2.2.1.7 | - | -
thiazole phosphate synthesis | ATP + L-Cysteine + 1-deoxy-D-xylulose 5-phosphate + L-Tyrosine -> H+ + CO2 + H2O + Diphosphate + AMP + L-Alanine + 4-Hydroxy-benzyl alcohol + 4-Methyl-5-(2-phosphoethyl)-thiazole | cytosol | - | - | -
thiamine-phosphate diphosphorylase | H+ + 4-Methyl-5-(2-phosphoethyl)-thiazole + 2-Methyl-4-amino-5-hydroxymethylpyrimidine diphosphate -> Diphosphate + Thiamin monophosphate | cytosol | 2.5.1.3 | - | -
8-amino-7-oxononanoate synthase | H+ + L-Alanine + Pimeloyl-CoA <-> CO2 + CoA + 8-Amino-7-oxononanoate | cytosol | 2.3.1.47 | - | -
Pyridoxine 5'-phosphate synthase | NAD+ + 1-deoxy-D-xylulose 5-phosphate + O-Phospho-4-hydroxy-L-threonine -> H+ + NADH + CO2 + 2 H2O + Phosphate + Pyridoxine 5'-phosphate | cytosol | - | - | -
1-deoxy-D-xylulose reductoisomerase | H+ + NADPH + 1-deoxy-D-xylulose 5-phosphate -> NADP+ + 2-C-methyl-D-erythritol 4-phosphate | cytosol | 1.1.1.267 | - | -
2-C-methyl-D-erythritol 4-phosphate cytidylyltransferase | H+ + CTP + 2-C-methyl-D-erythritol 4-phosphate -> Diphosphate + 4-(cytidine 5'-diphospho)-2-C-methyl-D-erythritol | cytosol | 2.7.7.60 | - | -
4-(cytidine 5'-diphospho)-2-C-methyl-D-erythritol kinase | ATP + 4-(cytidine 5'-diphospho)-2-C-methyl-D-erythritol -> ADP + H+ + 2-phospho-4-(cytidine 5'-diphospho)-2-C-methyl-D-erythritol | cytosol | 2.7.1.148 | - | -
2-C-methyl-D-erythritol 2,4-cyclodiphosphate synthase | 2-phospho-4-(cytidine 5'-diphospho)-2-C-methyl-D-erythritol -> CMP + 2-C-methyl-D-erythritol 2,4-cyclodiphosphate | cytosol | 4.6.1.12 | - | -
Glutamyl-tRNA synthetase | ATP + L-Glutamate + tRNA (Glu) -> Diphosphate + AMP + L-Glutamyl-tRNA(Glu) | cytosol | 6.1.1, 6.1.1.17, 6.1.1.24 | - | -
glutamyl-tRNA reductase | H+ + NADPH + L-Glutamyl-tRNA(Glu) -> NADP+ + L-Glutamate 1-semialdehyde + tRNA (Glu) | cytosol | 1.2.1.70 | - | -
gamma-glutamylcysteine synthetase | ATP + L-Glutamate + L-Cysteine -> ADP + H+ + Phosphate + gamma-L-Glutamyl-L-cysteine | cytosol | 6.3.2.2 | - | -
glutathione synthetase | ATP + Glycine + gamma-L-Glutamyl-L-cysteine -> ADP + H+ + Phosphate + Reduced glutathione | cytosol | 6.3.2.3 | - | -
dihydrofolate synthase | ATP + L-Glutamate + Dihydropteroate -> ADP + H+ + Phosphate + 7,8-Dihydrofolate | cytosol | 6.3.2.12, 6.3.2.17 | - | -
dihydrofolate reductase | H+ + NADPH + 7,8-Dihydrofolate <-> NADP+ + 5,6,7,8-Tetrahydrofolate | cytosol | 1.5.1.3 | - | -
aspartate 1-decarboxylase | H+ + L-Aspartate -> CO2 + beta-Alanine | cytosol | 4.1.1.11, 4.1.1.15 | - | -
pantothenate synthase | ATP + beta-Alanine + (R)-Pantoate -> H+ + Diphosphate + AMP + (R)-Pantothenate | cytosol | 6.3.2.1 | - | -
pantothenate kinase | ATP + (R)-Pantothenate -> ADP + H+ + D-4'-Phosphopantothenate | cytosol | 2.7.1.33 | - | -
dephospho-CoA kinase | ATP + Dephospho-CoA -> ADP + H+ + CoA | cytosol | 2.7.1.24 | - | -
isochorismate synthase | chorismate <-> Isochorismate | cytosol | 5.4.4.2 | - | -
2-succinyl-6-hydroxy-2,4-cyclohexadiene 1-carboxylate synthase | Isochorismate + Succinate semialdehyde-thiamin diphosphate anion -> Pyruvate + Thiamine diphosphate + 2-Succinyl-6-hydroxy-2,4-cyclohexadiene-1-carboxylate | cytosol | - | - | -
O-succinylbenzoate-CoA synthase | 2-Succinyl-6-hydroxy-2,4-cyclohexadiene-1-carboxylate -> H2O + o-Succinylbenzoate | cytosol | 4.2.1.113 | - | -
o-succinylbenzoate-CoA ligase | ATP + CoA + o-Succinylbenzoate -> Diphosphate + AMP + O-Succinylbenzoyl-CoA | cytosol | 6.2.1.26 | - | -
naphthoate synthase | O-Succinylbenzoyl-CoA -> CoA + 1,4-Dihydroxy-2-naphthoate | cytosol | 4.1.3.36 | - | -
2-oxoglutarate decarboxylase | H+ + 2-Oxoglutarate + Thiamine diphosphate -> CO2 + Succinate semialdehyde-thiamin diphosphate anion | cytosol | 4.1.1.71 | - | -
nicotinamide-nucleotide adenylyltransferase | ATP + H+ + NMN -> NAD+ + Diphosphate | cytosol | 2.7.7.1, 2.7.7.18 | - | -
Biotin synthase | S-Adenosyl-L-methionine + Dethiobiotin + Sulfur -> H+ + Biotin + 5'-Deoxyadenosine + L-Methionine | cytosol | 2.8.1.6 | - | -
isopentenyl-diphosphate D-isomerase | Isopentenyl diphosphate <-> Dimethylallyl diphosphate | cytosol | 5.3.3.2 | - | -
dimethylallyltranstransferase | Dimethylallyl diphosphate + Isopentenyl diphosphate -> Diphosphate + Geranyl diphosphate | cytosol | 2.5.1.1 | - | -
geranyltranstransferase | Isopentenyl diphosphate + Geranyl diphosphate -> Diphosphate + Farnesyl diphosphate | cytosol | 2.5.1.10 | - | -
Heme O synthase | H2O + Protoheme + Farnesyl diphosphate -> Diphosphate + Heme O | cytosol | 2.5.1.- | - | -
Heme A synthase | H2O + Heme O -> 4 H+ + Heme A | cytosol | 1.3 | - | -
Adenosyl cobinamide phosphate guanyltransferase | H+ + Adenosyl cobinamide phosphate + GTP -> Adenosine-GDP-cobinamide + Diphosphate | cytosol | 2.7.7.62 | - | -
Adenosylcobalamin 5'-phosphate synthase | Adenosine-GDP-cobinamide + N1-(alpha-D-ribosyl)-5,6-dimethylbenzimidazole -> H+ + Adenosylcobalamin + GMP | cytosol | 2.7.8.26 | - | -
NAD nucleosidase | NAD+ + H2O -> H+ + ADPribose + Nicotinamide | cytosol | 3.2.2.5, 3.2.2.6, 3.5.1.- | - | -
L-aspartate oxidase | O2 + L-Aspartate -> H+ + Hydrogen peroxide + Iminoaspartate | cytosol | 1.4.3.16 | - | -
quinolinate synthase | Iminoaspartate + Dihydroxyacetone phosphate -> 2 H2O + Phosphate + Quinolinate | cytosol | 2.5.1.72 | - | -
nicotinate-nucleotide diphosphorylase (carboxylating) | 2 H+ + 5-Phospho-alpha-D-ribose 1-diphosphate + Quinolinate -> CO2 + Diphosphate + Nicotinate D-ribonucleotide | cytosol | 2.4.2.19 | - | -
5-amino-6-(5-phosphoribosylamino)uracil reductase | H+ + NADPH + 5-Amino-6-(5'-phosphoribosylamino)uracil -> NADP+ + 5-Amino-6-(5'-phosphoribitylamino)uracil | cytosol | 1.1.1.193 | - | -
pyrimidine phosphatase | H2O + 5-Amino-6-(5'-phosphoribitylamino)uracil -> Phosphate + 4-(1-D-Ribitylamino)-5-aminouracil | cytosol | 3.1.3.-, 3.1.3.104 | - | -
riboflavin synthase | 3,4-dihydroxy-2-butanone 4-phosphate + 4-(1-D-Ribitylamino)-5-aminouracil -> 2 H2O + Phosphate + 6,7-Dimethyl-8-(1-D-ribityl)lumazine | cytosol | 2.5.1.78, 2.5.1.9 | - | -
riboflavin synthase(b) | 2 6,7-Dimethyl-8-(1-D-ribityl)lumazine -> Riboflavin + 4-(1-D-Ribitylamino)-5-aminouracil | cytosol | 2.5.1.9 | - | -
riboflavin kinase | ATP + Riboflavin -> ADP + H+ + FMN | cytosol | 2.7.1.26 | - | -
FMN adenylyltransferase | ATP + H+ + FMN -> Diphosphate + FAD | cytosol | 2.7.7.2 | - | -
3,4-Dihydroxy-2-butanone-4-phosphate synthase | D-Ribulose 5-phosphate -> H+ + 3,4-dihydroxy-2-butanone 4-phosphate + Formate | cytosol | 4.1.99.12 | - | -
phosphopantothenoylcysteine decarboxylase | H+ + N-((R)-4-Phosphopantothenoyl)-L-cysteine -> CO2 + Pantetheine 4'-phosphate | cytosol | 4.1.1.36 | - | -
3-methyl-2-oxobutanoate hydroxymethyltransferase | H2O + 3-Methyl-2-oxobutanoate + 5,10-Methylenetetrahydrofolate -> 5,6,7,8-Tetrahydrofolate + 2-Dehydropantoate | cytosol | 2.1.2.11 | - | -
2-dehydropantoate 2-reductase | H+ + NADPH + 2-Dehydropantoate -> NADP+ + (R)-Pantoate | cytosol | 1.1.1.169 | - | -
porphobilinogen synthase | 2 5-Amino-4-oxopentanoate -> H+ + 2 H2O + Porphobilinogen | cytosol | 4.2.1.24 | - | -
hydroxymethylbilane synthase | H2O + 4 Porphobilinogen -> 4 Ammonium + Hydroxymethylbilane | cytosol | 2.5.1.61, 4.3.1.8 | - | -
uroporphyrinogen-III synthase | Hydroxymethylbilane -> H2O + Uroporphyrinogen III | cytosol | 4.2.1.75 | - | -
uroporphyrinogen methyltransferase | 2 S-Adenosyl-L-methionine + Uroporphyrinogen III -> H+ + 2 S-Adenosyl-L-homocysteine + dihydrosirohydrochlorin | cytosol | 2.1.1.107 | - | -
uroporphyrinogen decarboxylase (uroporphyrinogen III) | 4 H+ + Uroporphyrinogen III -> 4 CO2 + Coproporphyrinogen III | cytosol | 4.1.1.37 | - | -
coproporphyrinogen oxidase (O2 required) | 2 H+ + O2 + Coproporphyrinogen III -> 2 CO2 + 2 H2O + Protoporphyrinogen IX | cytosol | 1.3.3.3 | - | -
protoporphyrinogen oxidase (aerobic) | 1.5 O2 + Protoporphyrinogen IX -> 3 H2O + Protoporphyrin | cytosol | 1.3.3.4 | - | -
Ferrochelatase | Fe2+ + Protoporphyrin -> 2 H+ + Protoheme | cytosol | 4.99.1.1 | - | -
Oxygen Independent coproporphyrinogen-III oxidase | 2 S-Adenosyl-L-methionine + Coproporphyrinogen III -> 2 CO2 + 2 5'-Deoxyadenosine + 2 L-Methionine + Protoporphyrinogen IX | cytosol | 1.3.98.3, 1.3.99.22 | - | -
pyridoxamine 5'-phosphate oxidase | O2 + H2O + Pyridoxamine 5'-phosphate -> Ammonium + Hydrogen peroxide + Pyridoxal 5'-phosphate | cytosol | 1.4.3.5 | - | -
Octaprenyl-hydroxybenzoate decarboxylase | H+ + 3-Octaprenyl-4-hydroxybenzoate -> CO2 + 2-Octaprenylphenol | cytosol | 4.1.1.98 | - | -
NAD kinase | ATP + NAD+ -> ADP + H+ + NADP+ | cytosol | 2.7.1.23 | - | -
adenosylcobyric acid synthase (glutamine-hydrolysing) | 4 ATP + 4 H2O + Adenosyl cobyrinate diamide + 4 L-Glutamine -> 4 ADP + 4 H+ + 4 Phosphate + 4 L-Glutamate + Adenosyl cobyrinate hexaamide, Adenosylcobyric acid | cytosol | 6.3.5.10 | - | -
GTP cyclohydrolase I | H2O + GTP -> H+ + Formate + 2-Amino-4-hydroxy-6-(erythro-1,2,3-trihydroxypropyl)dihydropteridine triphosphate | cytosol | 3.5.4.16 | - | -
Dihydroneopterin triphosphate pyrophosphatase | H2O + 2-Amino-4-hydroxy-6-(erythro-1,2,3-trihydroxypropyl)dihydropteridine triphosphate -> H+ + Diphosphate + Dihydroneopterin monophosphate | cytosol | 3.6.1.67 | - | -
Dihydroneopterin monophosphate dephosphorylase | H2O + Dihydroneopterin monophosphate -> Phosphate + Dihydroneopterin | cytosol | 3.6.1, 3.6.1.- | - | -

Subsystem: Cofactor and Prosthetic Group Biosynthesis